Pathway: Lipoic acid metabolism - Acinetobacter sp. A1-4-2
KEGG pathway acaz00785
Organism: Acinetobacter sp. A1-4-2 (Prokaryotes > Bacteria > other Gammaproteobacteria > Acinetobacter)
Genes are placed on KEGG's reference pathway by orthology. The organism may not use every step.
Only part of this genome's gene assignments is listed here.
Class: Metabolism > Metabolism of cofactors and vitamins

Lipoic acid biosynthesis, plants and bacteria, octanoyl-ACP => dihydrolipoyl-E2/H (module M00881, complete in this genome):
1. Octanoyl-[acp] => [Lipoyl-carrier protein E2]-N6-octanoyl-L-lysine. Reaction R12427.
2. [Lipoyl-carrier protein E2]-N6-octanoyl-L-lysine => Enzyme N6-(dihydrolipoyl)lysine. [Lipoyl-carrier protein E2]-N6-octanoyl-L-lysine + [Fe-S] cluster scaffold protein carrying a [4Fe-4S]2+ cluster + 2 S-Adenosyl-L-methionine + 2 Reduced [2Fe-2S] ferredoxin + 8 H+ <=> Enzyme N6-(dihydrolipoyl)lysine + [Fe-S] cluster scaffold protein + 2 Hydrogen sulfide + 4 Fe2+ + 2 L-Methionine + 2 5'-Deoxyadenosine + 2 Oxidized [2Fe-2S] ferredoxin (R12423, EC 2.8.1.8). Catalysed by lipoyl synthase: lipA (ABJ384_09615).
3. From the substrate of step 1: Octanoyl-[acp] => [Glycine cleavage system H]-N6-octanoyl-L-lysine. Reaction R12428.
4. [Glycine cleavage system H]-N6-octanoyl-L-lysine => Dihydrolipoylprotein. [Glycine cleavage system H]-N6-octanoyl-L-lysine + [Fe-S] cluster scaffold protein carrying a [4Fe-4S]2+ cluster + 2 S-Adenosyl-L-methionine + 2 Reduced [2Fe-2S] ferredoxin + 8 H+ <=> Dihydrolipoylprotein + [Fe-S] cluster scaffold protein + 2 Hydrogen sulfide + 4 Fe2+ + 2 L-Methionine + 2 5'-Deoxyadenosine + 2 Oxidized [2Fe-2S] ferredoxin (R12424, EC 2.8.1.8). Catalysed by lipoyl synthase: lipA.

Further reactions:
- Pyruvate + Thiamin diphosphate => 2-(alpha-Hydroxyethyl)thiamine diphosphate. Pyruvate + Thiamin diphosphate <=> 2-(alpha-Hydroxyethyl)thiamine diphosphate + CO2 (R00014, EC 1.2.4.1). Catalysed by pyruvate dehydrogenase E1 component: aceE (ABJ384_00545).
- 2-(alpha-Hydroxyethyl)thiamine diphosphate + Enzyme N6-(lipoyl)lysine <=> [Dihydrolipoyllysine-residue acetyltransferase] S-acetyldihydrolipoyllysine + Thiamin diphosphate (R03270, EC 1.2.4.1). Catalysed by pyruvate dehydrogenase E1 component: aceE.
- [Dihydrolipoyllysine-residue succinyltransferase] S-glutaryldihydrolipoyllysine => Enzyme N6-(dihydrolipoyl)lysine + Glutaryl-CoA. Glutaryl-CoA + Enzyme N6-(dihydrolipoyl)lysine <=> CoA + [Dihydrolipoyllysine-residue succinyltransferase] S-glutaryldihydrolipoyllysine (R02571, EC 2.3.1.61). Catalysed by 2-oxoglutarate dehydrogenase E2 component (dihydrolipoamide succinyltransferase): odhB (ABJ384_10765).
- [Dihydrolipoyllysine-residue succinyltransferase] S-succinyldihydrolipoyllysine => Succinyl-CoA + Enzyme N6-(dihydrolipoyl)lysine. Succinyl-CoA + Enzyme N6-(dihydrolipoyl)lysine <=> CoA + [Dihydrolipoyllysine-residue succinyltransferase] S-succinyldihydrolipoyllysine (R02570, EC 2.3.1.61). Catalysed by 2-oxoglutarate dehydrogenase E2 component (dihydrolipoamide succinyltransferase): odhB.

Other genes on the map:
- gcvH (ABJ384_07320): glycine cleavage system H protein [K02437]

Modules complete in this genome:
- Lipoic acid biosynthesis, plants and bacteria, octanoyl-ACP => dihydrolipoyl-E2/H (M00881)
